Lactobacillus salivarius strain L21 (Tjmoutinho/Lactobacillus): genome-scale metabolic model of Ligilactobacillus salivarius
File 1624.51.xml in the GitHub repository Tjmoutinho/Lactobacillus.

The model has 1012 reactions, 1091 metabolites and 507 genes. Metabolites by compartment: cytosol 1007, extracellular 84.
The model file names no subsystems; reactions are grouped by the subsystem or pathway that their identifiers have in BiGG, VMH, KEGG or MetaCyc, so a group may be only a fragment of its pathway.

Subsystems (reactions, genes):
- Reactions with no subsystem: 273, 206
- Transport: 89, 65
- Exchange and demand reactions: 85, 0
- Purine metabolism: 44, 35
- Pyrimidine metabolism: 39, 34
- Glycolysis / Gluconeogenesis: 22, 32
- Fatty acid biosynthesis: 18, 5
- Glycine, serine and threonine metabolism: 17, 22
- Amino sugar and nucleotide sugar metabolism: 17, 20
- Porphyrin and chlorophyll metabolism: 16, 2
- Arginine and proline metabolism: 15, 16
- Galactose metabolism: 13, 15
- Pentose phosphate pathway: 13, 16
- Alanine, aspartate and glutamate metabolism: 12, 15
- Cysteine and methionine metabolism: 12, 13
- Ubiquinone and other terpenoid-quinone biosynthesis: 12, 6
- Pantothenate and CoA biosynthesis: 11, 6
- Glycerophospholipid metabolism: 10, 9
- Fructose and mannose metabolism: 10, 12
- One carbon pool by folate: 10, 6
- Pentose and glucuronate interconversions: 9, 14
- Propanoate metabolism: 8, 11
- Primary bile acid biosynthesis: 8, 4
- Pyruvate metabolism: 8, 14
- Terpenoid backbone biosynthesis: 8, 8
- Nicotinate and nicotinamide metabolism: 8, 9
- Peptidoglycan biosynthesis: 7, 4
- Streptomycin biosynthesis: 7, 8
- Fatty acid elongation: 7, 1
- Lysine biosynthesis: 7, 4
- Vitamin B6 metabolism: 7, 5
- Folate biosynthesis: 7, 3
- Naphthalene degradation: 7, 5
- Starch and sucrose metabolism: 6, 7
- Anthocyanin biosynthesis: 6, 1
- Valine, leucine and isoleucine degradation: 6, 2
- Thiamine metabolism: 6, 5
- Geraniol degradation: 5, 3
- Glyoxylate and dicarboxylate metabolism: 5, 5
- Glutathione metabolism: 4, 5
- Phenylalanine metabolism: 4, 4
- Glycerolipid metabolism: 4, 7
- Atrazine degradation: 4, 3
- Retinol metabolism: 4, 5
- Histidine metabolism: 4, 5
- Methane metabolism: 3, 5
- alpha-Linolenic acid metabolism: 3, 1
- Taurine and hypotaurine metabolism: 3, 5
- Fatty Acid Degradation: 3, 5
- Steroid biosynthesis: 3, 1
- Carbon fixation in photosynthetic organisms: 3, 4
- D-Alanine metabolism: 3, 3
- Phenylalanine, tyrosine and tryptophan biosynthesis: 3, 3
- superpathway of chorismate metabolism: 3, 1
- Drug metabolism - cytochrome P450: 3, 4
- Tryptophan metabolism: 3, 2
- D-Glutamine and D-glutamate metabolism: 3, 3
- Sphingolipid metabolism: 2, 1
- Benzoate degradation: 2, 3
- Limonene and pinene degradation: 2, 1
- glycerol-3-phosphate to cytochrome bo oxidase electron transfer: 2, 1
- beta-Alanine metabolism: 2, 2
- Ascorbate and aldarate metabolism: 2, 2
- Inositol phosphate metabolism: 2, 1
- Riboflavin metabolism: 2, 1
- Aminobenzoate degradation: 2, 2
- Ether lipid metabolism: 2, 1
- Polycyclic aromatic hydrocarbon degradation: 2, 1
- Lysine degradation: 2, 1
- Chloroalkane and chloroalkene degradation: 2, 4
- Carotenoid biosynthesis: 2, 4
- Glycosphingolipid biosynthesis - ganglio series: 2, 2
- Drug metabolism - other enzymes: 2, 2
- Tyrosine metabolism: 2, 6
- S-adenosyl-L-methionine cycle I: 1, 1
- (aminomethyl)phosphonate degradation: 1, 1
- Phosphonate and phosphinate metabolism: 1, 1
- 2-deoxy-D-glucose 6-phosphate degradation: 1, 1
- pyruvate fermentation to opines: 1, 1
- L-proline biosynthesis II (from arginine): 1, 2
- poly(ribitol phosphate) wall teichoic acid biosynthesis I (B. subtilis): 1, 1
- fructan biosynthesis: 1, 2
- glycerol degradation I: 1, 3
- citrate lyase activation: 1, 1
- Butirosin and neomycin biosynthesis: 1, 1
- Clavulanic acid biosynthesis: 1, 2
- acetyl-CoA fermentation to butanoate II: 1, 1
- Synthesis and degradation of ketone bodies: 1, 1
- Lipoic acid metabolism: 1, 1
- succinoglycan biosynthesis: 1, 1
- Flavone and flavonol biosynthesis: 1, 1
- Butanoate metabolism: 1, 1
- rubber biosynthesis: 1, 1
- Nitrogen metabolism: 1, 1
- sophoraflavanone G biosynthesis: 1, 1
- galactitol degradation: 1, 2
- glycerol degradation V: 1, 3
- heterolactic fermentation: 1, 1
- ATP biosynthesis: 1, 5
- Citrate cycle (TCA cycle): 1, 1
- Lipopolysaccharide biosynthesis: 1, 1
- superpathway of methylglyoxal degradation: 1, 3
- aerobic respiration I (cytochrome c): 1, 3
- lactose degradation II: 1, 1
- Toluene degradation: 1, 1
- Penicillin and cephalosporin biosynthesis: 1, 1
- Cyanoamino acid metabolism: 1, 1
- Selenocompound metabolism: 1, 1
- Metabolism of xenobiotics by cytochrome P450: 1, 4
- L-methionine salvage from L-homocysteine: 1, 1
- L-lysine biosynthesis V: 1, 1
- Styrene degradation: 1, 1
- C5-Branched dibasic acid metabolism: 1, 1
- sedoheptulose bisphosphate bypass: 1, 3
- Polyketide sugar unit biosynthesis: 1, 1
- pentose phosphate pathway (oxidative branch) I: 1, 1
- 2'-deoxymugineic acid phytosiderophore biosynthesis: 1, 1
- superpathway of pentose and pentitol degradation: 1, 1
- enterobacterial common antigen biosynthesis: 1, 0
- L-isoleucine degradation I: 1, 0
- L-leucine degradation I: 1, 0
- superpathway of ergosterol biosynthesis I: 1, 0

Biomass reaction GramPositiveBiomass auto biomass: 41.2914 ATP + 0.00793966 NAD + 0.00793966 NADP + 0.00793966 CoA + 0.00793966 FAD + 0.00793966 Pyridoxal phosphate + 0.00793966 S-Adenosyl-L-methionine + 0.261005 L-Glutamate + 0.00793966 Heme + 0.00793966 Mn2+ + 0.409331 Glycine + 0.00793966 Zn2+ + 0.267561 L-Alanine + 0.0424026 GTP + 0.323695 L-Lysine + 0.148326 L-Aspartate + 0.00793966 GSH + 0.00793966 Sulfate + 0.193398 L-Arginine + 0.0261242 CTP + 0.261005 L-Glutamine + 0.216753 L-Serine + 0.00793966 TPP + 0.00793966 Cu2+ + 0.113498 L-Methionine + 0.0282247 UTP + 0.00793966 Ca2+ + 0.0544956 L-Tryptophan + 0.176189 L-Phenylalanine + 41.257 H+ + 0.11104 L-Tyrosine + 0.056954 L-Cysteine + 0.00793966 Tetrahydrofolate + 0.00793966 Cl- + 0.34746 L-Leucine + 0.0180756 dATP + 0.00793966 Putrescine + 0.0819482 L-Histidine + 0.161028 L-Proline + 0.148326 L-Asparagine + 0.00793966 Co2+ + 0.307716 L-Valine + 0.186842 L-Threonine + 0.00793966 Calomide + 0.00793966 10-Formyltetrahydrofolate + 0.00793966 K+ + 0.00793966 Riboflavin + 0.0088026 dGTP + 0.00793966 Mg + 0.00793966 Spermidine + 0.270429 L-Isoleucine + 0.00793966 5-Methyltetrahydrofolate + 0.0088026 dCTP + 0.0180756 TTP + 0.00793966 Siroheme + 0.00180606 Bactoprenyl diphosphate + 0.00793966 Fe2+ + 0.00793966 fe3 + 0.00180606 tcam + 0.00793966 ACP + 0.00793966 2-Demethylmenaquinone 8 + 0.00793966 Menaquinone 8 + 0.00858713 phosphatidylethanolamine dioctadecanoyl + 0.00858713 Phosphatidylglycerol dioctadecanoyl + 0.00793966 Ubiquinone-8 + 0.00180606 Peptidoglycan polymer (n subunits) + 0.00180606 glycerol teichoic acid (n=45), linked, unsubstituted + 0.00180606 glycerol teichoic acid (n=45), linked, D-ala substituted + 0.00180606 glycerol teichoic acid (n=45), linked, glucose substituted + 0.00858713 Diisoheptadecanoylphosphatidylethanolamine + 0.00858713 Dianteisoheptadecanoylphosphatidylethanolamine + 0.00858713 Diisoheptadecanoylphosphatidylglycerol + 0.00858713 Dianteisoheptadecanoylphosphatidylglycerol + 0.00180606 Stearoyllipoteichoic acid (n=24), linked, unsubstituted + 0.00180606 Isoheptadecanoyllipoteichoic acid (n=24), linked, unsubstituted + 0.00180606 Anteisoheptadecanoyllipoteichoic acid (n=24), linked, unsubstituted + 0.00180606 Stearoyllipoteichoic acid (n=24), linked, glucose substituted + 0.00180606 Isoheptadecanoyllipoteichoic acid (n=24), linked, glucose substituted + 0.00180606 Anteisoheptadecanoyllipoteichoic acid (n=24), linked, glucose substituted + 0.00180606 Stearoyllipoteichoic acid (n=24), linked, N-acetyl-D-glucosamine + 0.00180606 Isoheptadecanoyllipoteichoic acid (n=24), linked, N-acetyl-D-glucosamine + 0.00180606 Anteisoheptadecanoyllipoteichoic acid (n=24), linked, N-acetyl-D-glucosamine + 0.00180606 Stearoyllipoteichoic acid (n=24), linked, D-alanine substituted + 0.00180606 Isoheptadecanoyllipoteichoic acid (n=24), linked, D-alanine substituted + 0.00180606 Anteisoheptadecanoyllipoteichoic acid (n=24), linked, D-alanine substituted + 0.00858713 Stearoylcardiolipin (B. subtilis) + 0.00858713 Isoheptadecanoylcardiolipin (B. subtilis) + 0.00858713 Anteisoheptadecanoylcardiolipin (B. subtilis) + Protein biosynthesis + DNA replication + RNA transcription => 45.354 H2O + 41.257 ADP + 41.2491 Phosphate + 0.184903 PPi + 0.00793966 Dimethylbenzimidazole + 0.00793966 Cobinamide + Biomass + 0.00793966 apo-ACP + 0.00722423 Peptidoglycan polymer (n-1 subunits)